One subsystem of GCF_001718855.1 (allons42/eBiota), a genome-scale metabolic model of an organism or community that the file does not name: 220 reactions and 10 genes (part 1 of 2).
The model file names no subsystems; reactions are grouped by the subsystem or pathway that their identifiers have in BiGG, VMH, KEGG or MetaCyc, so a group may be only a fragment of its pathway.

- (R)-Propane-1,2-diol [extracellular space] <-> (R)-Propane-1,2-diol [periplasm]. (R)-Propane-1,2-diol transport via diffusion (extracellular to periplasm), encoded by WP_060077497.1.
- (S)-Propane-1,2-diol [extracellular space] <-> (S)-Propane-1,2-diol [periplasm]. (S)-Propane-1,2-diol transport via diffusion (extracellular to periplasm), encoded by WP_060077497.1.
- 2',3'-Cyclic AMP [extracellular space] <-> 2',3'-Cyclic AMP [periplasm]. 23cAMP transport via diffusion (extracellular to periplasm), encoded by WP_059828408.1 or WP_060077497.1.
- 2',3'-Cyclic CMP [extracellular space] <-> 2',3'-Cyclic CMP [periplasm]. 23cCMP transport via diffusion (extracellular to periplasm), encoded by WP_059828408.1 or WP_060077497.1.
- 2',3'-Cyclic GMP [extracellular space] <-> 2',3'-Cyclic GMP [periplasm]. 23cGMP transport via diffusion (extracellular to periplasm), encoded by WP_059828408.1 or WP_060077497.1.
- 2',3'-Cyclic UMP [extracellular space] <-> 2',3'-Cyclic UMP [periplasm]. 23cUMP transport via diffusion (extracellular to periplasm), encoded by WP_059828408.1 or WP_060077497.1.
- 2,3-diaminopropionate [extracellular space] <-> 2,3-diaminopropionate [periplasm]. 2,3-diaminopropionate transport via diffusion, encoded by WP_059828408.1 or WP_060077497.1.
- 3,4-Dihydroxyphenylacetaldehyde [extracellular space] <-> 3,4-Dihydroxyphenylacetaldehyde [periplasm]. Dihydroxyphenylacetaldehyde transport via diffusion (extracellular to periplasm), encoded by WP_059828408.1 or WP_060077497.1.
- 3'-AMP [extracellular space] <-> 3'-AMP [periplasm]. 3AMP transport via diffusion (extracellular to periplasm), encoded by WP_059828408.1 or WP_060077497.1.
- 3'-cmp [extracellular space] <-> 3'-cmp [periplasm]. 3CMP transport via diffusion (extracellular to periplasm), encoded by WP_059828408.1 or WP_060077497.1.
- 3'-GMP [extracellular space] <-> 3'-GMP [periplasm]. 3GMP transport via diffusion (extracellular to periplasm), encoded by WP_059828408.1 or WP_060077497.1.
- 3 Hydroxyphenylacetic acid [extracellular space] <-> 3 Hydroxyphenylacetic acid [periplasm]. 3 hydroxyphenylacetic acid transport via diffusion extracellular to periplasm, encoded by WP_059959934.1 or WP_060077497.1.
- 3-Hydroxypropanoate [extracellular space] <-> 3-Hydroxypropanoate [periplasm]. 3-hydroxypropionate transport via diffusion (extracellular to periplasm), encoded by WP_060077497.1.
- L-alanine-D-glutamate-meso-2,6-diaminoheptanedioate [extracellular space] <-> L-alanine-D-glutamate-meso-2,6-diaminoheptanedioate [periplasm]. LalaDgluMdap (tripeptide) transport via diffusion (extracellular to periplasm), encoded by WP_059828408.1 or WP_060077497.1.
- 3'-UMP [extracellular space] <-> 3'-UMP [periplasm]. 3UMP transport via diffusion (extracellular to periplasm), encoded by WP_059828408.1 or WP_060077497.1.
- 4-Hydroxy-benzyl alcohol [extracellular space] <-> 4-Hydroxy-benzyl alcohol [periplasm]. 4-hydroxy-benzyl alcohol transport via diffusion (extracellular to periplasm), encoded by WP_060039574.1 or WP_069270986.1.
- L-alanine-D-glutamate-meso-2,6-diaminoheptanedioate-D-alanine [extracellular space] <-> L-alanine-D-glutamate-meso-2,6-diaminoheptanedioate-D-alanine [periplasm]. LalaDgluMdapDala (pentapeptide) transport via diffusion (extracellular to periplasm), encoded by WP_059828408.1 or WP_060077497.1.
- 5-Dehydro-D-gluconate [extracellular space] <-> 5-Dehydro-D-gluconate [periplasm]. 5-Dehydro-D-gluconate transport via diffusion (extracellular to periplasm), encoded by WP_059828408.1 or WP_060077497.1.
- 4-Aminobutanoate [extracellular space] <-> 4-Aminobutanoate [periplasm]. 4-aminobutyrate transport via diffusion (extracellular to periplasm), encoded by WP_059828408.1 or WP_060077497.1.
- Acetoacetate [extracellular space] <-> Acetoacetate [periplasm]. Acetoacetate transport via diffusion (extracellular to periplasm), encoded by WP_060077497.1.
- Acetaldehyde [extracellular space] <-> Acetaldehyde [periplasm]. Acetaldehyde transport via diffusion (extracellular to periplasm), encoded by WP_059828408.1 or WP_060077497.1.
- N-Acetyl-D-galactosamine 1-phosphate [extracellular space] <-> N-Acetyl-D-galactosamine 1-phosphate [periplasm]. N-acetyl-D-galactosamine 1-phosphate transport via diffusion (extracellular to periplasm), encoded by WP_059828408.1 or WP_060077497.1.
- N-Acetyl-D-glucosamine 1-phosphate [extracellular space] <-> N-Acetyl-D-glucosamine 1-phosphate [periplasm]. N-acetyl-D-glucosamine 1-phosphate transport via diffusion (extracellular to periplasm), encoded by WP_059828408.1 or WP_060077497.1.
- N-Acetyl-D-glucosamine [extracellular space] <-> N-Acetyl-D-glucosamine [periplasm]. N-Acetyl-D-glucosamine transport via diffusion (extracellular to periplasm), encoded by WP_059828408.1 or WP_060077497.1.
- N-Acetyl-D-mannosamine [extracellular space] <-> N-Acetyl-D-mannosamine [periplasm]. N-acetyl-D-mannosamine transport via diffusion (extracellular to periplasm), encoded by WP_059828408.1 or WP_060077497.1.
- N-Acetylmuramate [extracellular space] -> N-Acetylmuramate [periplasm]. N-acetylmuramate transport via diffusion (extracellular to periplasm), encoded by WP_059828408.1 or WP_060077497.1.
- O-Acetyl-L-serine [extracellular space] <-> O-Acetyl-L-serine [periplasm]. O-Acetyl-L-serine transport via diffusion (extracellular to periplasm), encoded by WP_059828408.1 or WP_060077497.1.
- Acetate [extracellular space] <-> Acetate [periplasm]. Acetate transport via diffusion (extracellular to periplasm), encoded by WP_059828408.1 or WP_060039574.1 or WP_060077497.1 or WP_069270986.1.
- Adenine [extracellular space] <-> Adenine [periplasm]. Adenine transport via diffusion (extracellular to periplasm), encoded by WP_059828408.1 or WP_060077497.1.
- Agmatine [extracellular space] <-> Agmatine [periplasm]. Agmatine transport via diffusion (extracellular to periplasm), encoded by WP_059828408.1 or WP_060077497.1.
- 2-Oxoglutarate [extracellular space] <-> 2-Oxoglutarate [periplasm]. Alpha-ketoglutarate transport via diffusion (extracellular to periplasm), encoded by WP_059828408.1 or WP_060077497.1.
- D-Alanyl-D-alanine [extracellular space] <-> D-Alanyl-D-alanine [periplasm]. D-alanyl-D-alanine (DalaDala) transport via diffusion (extracellular to periplasm), encoded by WP_059828408.1 or WP_060077497.1.
- L-Alanine [extracellular space] <-> L-Alanine [periplasm]. L-alanine transport via diffusion (extracellular to periplasm), encoded by WP_059828408.1 or WP_060077497.1.
- Allantoin [extracellular space] <-> Allantoin [periplasm]. Allantoin transport via diffusion (extracellular to periplasm), encoded by WP_060077497.1.
- N-Acetyl-D-glucosamine(anhydrous)N-Acetylmuramic acid [extracellular space] <-> N-Acetyl-D-glucosamine(anhydrous)N-Acetylmuramic acid [periplasm]. GlcNAc-anhMurNAc transport via diffusion (extracellular to periplasm), encoded by WP_059828408.1 or WP_060077497.1.
- L-Arabinose [extracellular space] <-> L-Arabinose [periplasm]. L-arabinose transport via diffusion (extracellular to periplasm), encoded by WP_059828408.1 or WP_060077497.1.
- Arbutin [extracellular space] -> Arbutin [periplasm]. Arbutin transport via diffusion (extracellular to periplasm), encoded by WP_060077497.1.
- L-Arginine [extracellular space] <-> L-Arginine [periplasm]. L-arginine transport via diffusion (extracellular to periplasm), encoded by WP_059828408.1 or WP_060077497.1.
- L-Asparagine [extracellular space] <-> L-Asparagine [periplasm]. L-asparagine transport via diffusion (extracellular to periplasm), encoded by WP_059828408.1 or WP_060077497.1.
- Arsenite [extracellular space] <-> Arsenite [periplasm]. Arsenite transport via diffusion (extracellular to periplasm), encoded by WP_059828408.1 or WP_060077497.1.
- L-Aspartate [extracellular space] <-> L-Aspartate [periplasm]. L-aspartate transport via diffusion (extracellular to periplasm), encoded by WP_059828408.1 or WP_060077497.1.
- Butanesulfonate [extracellular space] <-> Butanesulfonate [periplasm]. Butanesulfonate transport via diffusion (extracellular to periplasm), encoded by WP_059828408.1 or WP_060039574.1 or WP_060077497.1 or WP_069270986.1.
- Butyrate (n-C4:0) [extracellular space] <-> Butyrate (n-C4:0) [periplasm]. Butyrate transport via diffusion (extracellular to periplasm), encoded by WP_059828408.1 or WP_060039574.1 or WP_060077497.1 or WP_069270986.1.
- Calcium [extracellular space] <-> Calcium [periplasm]. Calcium (Ca+2) transport via diffusion (extracellular to periplasm) (EC 3.6.3.8), encoded by WP_059828408.1 or WP_060039574.1 or WP_060077497.1 or WP_069270986.1.
- Cadmium [extracellular space] <-> Cadmium [periplasm]. Cadmium (Cd+2) transport via diffusion (extracellular to periplasm), encoded by WP_059828408.1 or WP_060039574.1 or WP_060077497.1 or WP_069270986.1.
- Cys-Gly [extracellular space] <-> Cys-Gly [periplasm]. L-Cysteinylglycine transport via diffusion (extracellular to periplasm), encoded by WP_059828408.1 or WP_060077497.1.
- Choline [extracellular space] <-> Choline [periplasm]. Choline transport via diffusion (extracellular to periplasm), encoded by WP_059828408.1 or WP_060077497.1.
- N,N'-diacetylchitobiose [extracellular space] <-> N,N'-diacetylchitobiose [periplasm]. Chitobiose transport via diffusion (extracellular to periplasm), encoded by WP_060077497.1.
- Citrate [extracellular space] <-> Citrate [periplasm]. Citrate transport via diffusion (extracellular to periplasm), encoded by WP_060077497.1.
- Cellobiose [extracellular space] <-> Cellobiose [periplasm]. Cellobiose transport transport via diffusion extracellular to periplasm, encoded by WP_059959934.1 or WP_060077497.1.
- Cellobiose [periplasm] -> Cellobiose [cytosol]. Cellobiose transport via permease, no gene assigned.
- Chloride [extracellular space] <-> Chloride [periplasm]. Chloride (Cl-1) transport via diffusion (extracellular to periplasm), encoded by WP_059828408.1 or WP_060039574.1 or WP_060077497.1 or WP_069270986.1.
- Chloramphenicol [extracellular space] <-> Chloramphenicol [periplasm]. Chloramphenicol transport via diffusion (extracellular to periplasm), encoded by WP_060077497.1.
- CO2 [extracellular space] <-> CO2 [periplasm]. CO2 transport via diffusion (extracellular to periplasm), encoded by WP_059828408.1 or WP_060039574.1 or WP_060077497.1 or WP_069270986.1.
- Co2+ [extracellular space] <-> Co2+ [periplasm]. Cobalt (Co+2) transport via diffusion (extracellular to periplasm), encoded by WP_059828408.1 or WP_060039574.1 or WP_060077497.1 or WP_069270986.1.
- L-Carnitine [extracellular space] <-> L-Carnitine [periplasm]. L-carnitine transport via diffusion (extracellular to periplasm), encoded by WP_059828408.1 or WP_060077497.1.
- Cu2+ [extracellular space] <-> Cu2+ [periplasm]. Copper (Cu+2) transport via diffusion (extracellular to periplasm), encoded by WP_059828408.1 or WP_060039574.1 or WP_060077497.1 or WP_069270986.1.
- Cu+ [extracellular space] <-> Cu+ [periplasm]. Copper (Cu+1) transport via diffusion (extracellular to periplasm), encoded by WP_059828408.1 or WP_060039574.1 or WP_060077497.1 or WP_069270986.1.
- Cyanate [extracellular space] <-> Cyanate [periplasm]. Cyanate transport via diffusion (extracellular to periplasm), encoded by WP_059828408.1 or WP_060077497.1.
- D-Cysteine [extracellular space] <-> D-Cysteine [periplasm]. D-cysteine transport via diffusion (extracellular to periplasm), encoded by WP_059828408.1 or WP_060077497.1.
- L-Cysteine [extracellular space] <-> L-Cysteine [periplasm]. L-cysteine transport via diffusion (extracellular to periplasm), encoded by WP_059828408.1 or WP_060077497.1.
- Cytidine [extracellular space] <-> Cytidine [periplasm]. Cytidine transport via diffusion (extracellular to periplasm), encoded by WP_059828408.1 or WP_060077497.1.
- 1,5-Diaminopentane [extracellular space] <-> 1,5-Diaminopentane [periplasm]. 1,5-Diaminopentane transport via diffusion (extracellular to periplasm), encoded by WP_059828408.1 or WP_060077497.1.
- D Arabinose [extracellular space] <-> D Arabinose [periplasm]. D-arabinose transport via diffusion (extracellular to periplasm), encoded by WP_059959934.1 or WP_060077497.1.
- Decanoate (n-C10:0) [extracellular space] <-> Decanoate (n-C10:0) [periplasm]. Decanoate transport via diffusion (extracellular to periplasm), encoded by WP_059828408.1 or WP_060077497.1.
- 2-Dehydro-3-deoxy-D-gluconate [extracellular space] <-> 2-Dehydro-3-deoxy-D-gluconate [periplasm]. 2-dehydro-3-deoxy-D-gluconate transport via diffusion (extracellular to periplasm), encoded by WP_059828408.1 or WP_060077497.1.
- Deoxyguanosine [extracellular space] <-> Deoxyguanosine [periplasm]. Deoxyguanosine transport via diffusion (extracellular to periplasm), encoded by WP_059828408.1 or WP_060077497.1.
- Dihydroxyacetone [extracellular space] <-> Dihydroxyacetone [periplasm]. Dihydroxyacetone transport via diffusion (extracellular to periplasm), encoded by WP_059828408.1 or WP_060077497.1.
- Deoxyinosine [extracellular space] <-> Deoxyinosine [periplasm]. Deoxyinosine transport via diffusion (extracellular to periplasm), encoded by WP_059828408.1 or WP_060077497.1.
- D-Lactate [extracellular space] <-> D-Lactate [periplasm]. D-lactate transport via diffusion (extracellular to periplasm), encoded by WP_059828408.1 or WP_060077497.1.
- Dimethyl sulfoxide [extracellular space] <-> Dimethyl sulfoxide [periplasm]. Dimethyl sulfoxide transport via diffusion (extracellular to periplasm), encoded by WP_059828408.1 or WP_060077497.1.
- Dimethyl sulfide [extracellular space] <-> Dimethyl sulfide [periplasm]. Dimethyl sulfide transport via diffusion (extracellular to periplasm), encoded by WP_059828408.1 or WP_060077497.1.
- Dopamine [extracellular space] <-> Dopamine [periplasm]. Dopamine transport via diffusion (extracellular to periplasm), encoded by WP_059828408.1 or WP_060077497.1.
- Doxorubicin [extracellular space] <-> Doxorubicin [periplasm]. Doxorubicin transport via diffusion (extracellular to periplasm), encoded by WP_060077497.1.
- Deoxyribose [extracellular space] <-> Deoxyribose [periplasm]. Deoxyribose transport via diffusion extracellular to periplasm, encoded by WP_060077497.1.
- Ethanolamine [extracellular space] <-> Ethanolamine [periplasm]. Ethanolamine transport via diffusion (extracellular), encoded by WP_059828408.1 or WP_060077497.1.
- Ethanesulfonate [extracellular space] <-> Ethanesulfonate [periplasm]. Ethanesulfonate transport via diffusion (extracellular to periplasm), encoded by WP_059828408.1 or WP_060039574.1 or WP_060077497.1 or WP_069270986.1.
- Ethanol [extracellular space] <-> Ethanol [periplasm]. Ethanol transport via diffusion (extracellular to periplasm), encoded by WP_059828408.1 or WP_060039574.1 or WP_060077497.1 or WP_069270986.1.
- Formaldehyde [extracellular space] <-> Formaldehyde [periplasm]. Formaldehyde transport via diffusion (extracellular to periplasm), encoded by WP_059828408.1 or WP_060077497.1.
- Fe2+ [extracellular space] <-> Fe2+ [periplasm]. Iron (II) transport via diffusion (extracellular to periplasm), encoded by WP_059828408.1 or WP_060039574.1 or WP_060077497.1 or WP_069270986.1.
- Fe3+ [extracellular space] <-> Fe3+ [periplasm]. Iron (III) transport via diffusion (extracellular to periplasm), encoded by WP_059828408.1 or WP_060039574.1 or WP_060077497.1 or WP_069270986.1.
- Formamide [extracellular space] <-> Formamide [periplasm]. Formamide transport via diffusion extracellular to periplasm, encoded by WP_060077497.1.
- Formate [extracellular space] <-> Formate [periplasm]. Formate transport via diffusion (extracellular to periplasm), encoded by WP_059828408.1 or WP_060039574.1 or WP_060077497.1 or WP_069270986.1.
- Fructoselysine [extracellular space] <-> Fructoselysine [periplasm]. Fructoselysine transporter via diffusion (extracellular), encoded by WP_059828408.1 or WP_060077497.1.
- D-Fructose [extracellular space] <-> D-Fructose [periplasm]. D-fructose transport via diffusion (extracellular to periplasm), encoded by WP_059828408.1 or WP_060077497.1.
- D-Fructuronate [extracellular space] <-> D-Fructuronate [periplasm]. D-fructuronate transport via diffusion (extracellular), encoded by WP_059828408.1 or WP_060077497.1.
- L-Fucose [extracellular space] <-> L-Fucose [periplasm]. L-fucose transport via diffusion (extracellular to periplasm), encoded by WP_059828408.1 or WP_060077497.1.
- Fumarate [extracellular space] <-> Fumarate [periplasm]. Fumarate transport via diffusion (extracellular to periplasm), encoded by WP_059828408.1 or WP_060077497.1.
- Fusidic acid [extracellular space] <-> Fusidic acid [periplasm]. Fusidic acid transport via diffusion (extracellular to periplasm), encoded by WP_060077497.1.
- D-Glucose 1-phosphate [extracellular space] <-> D-Glucose 1-phosphate [periplasm]. D-glucose 1-phosphate transport via diffusion, encoded by WP_059828408.1 or WP_060077497.1.
- Sn-Glycero-3-phosphocholine [extracellular space] <-> Sn-Glycero-3-phosphocholine [periplasm]. Glycero-3-phosphocholine transport via diffusion (extracellular to periplasm), encoded by WP_059828408.1 or WP_060077497.1.
- Sn-Glycero-3-phosphoethanolamine [extracellular space] <-> Sn-Glycero-3-phosphoethanolamine [periplasm]. Glycero-3-phosphoethanolamine transport via diffusion (extracellular to periplasm), encoded by WP_059828408.1 or WP_060077497.1.
- Glycerophosphoglycerol [extracellular space] <-> Glycerophosphoglycerol [periplasm]. Glycerophoglycerol transport via diffusion (extracellular to periplasm), encoded by WP_059828408.1 or WP_060077497.1.
- Sn-Glycero-3-phospho-1-inositol [extracellular space] <-> Sn-Glycero-3-phospho-1-inositol [periplasm]. Glycero-3-phospho-1-inositol transport via diffusion (extracellular to periplasm), encoded by WP_059828408.1 or WP_060077497.1.
- Glycerophosphoserine [extracellular space] <-> Glycerophosphoserine [periplasm]. Glycerophosphserine transport via diffusion (extracellular to periplasm), encoded by WP_059828408.1 or WP_060077497.1.
- Alpha-D-Galactose 1-phosphate [extracellular space] <-> Alpha-D-Galactose 1-phosphate [periplasm]. D-galactose 1-phosphate transport via diffusion (extracellular to periplasm), encoded by WP_059828408.1 or WP_060077497.1.
- Beta D-Galactose [extracellular space] <-> Beta D-Galactose [periplasm]. Beta D-galactose transport via diffusion (extracellular to periplasm), encoded by WP_059828408.1 or WP_060077497.1.
- D-Galactonate [extracellular space] <-> D-Galactonate [periplasm]. D-galactonate transport via diffusion (extracellular to periplasm), encoded by WP_059828408.1 or WP_060077497.1.
- D-Galactarate [extracellular space] <-> D-Galactarate [periplasm]. D-galactarte transport via diffusion (extracellular to periplasm), encoded by WP_059828408.1 or WP_060077497.1.
- D-Galactose [extracellular space] <-> D-Galactose [periplasm]. D-galactose transport via diffusion (extracellular to periplasm), encoded by WP_059828408.1 or WP_060077497.1.
- Galactitol [extracellular space] <-> Galactitol [periplasm]. Galactitol transport via diffusion (extracellular to periplasm), encoded by WP_059828408.1 or WP_060077497.1.
- D-Galacturonate [extracellular space] <-> D-Galacturonate [periplasm]. D-galacturonate transport via diffusion (extracellular to periplasm), encoded by WP_059828408.1 or WP_060039574.1 or WP_060077497.1 or WP_069270986.1.
- D-Glucosamine [extracellular space] <-> D-Glucosamine [periplasm]. D-glucosamine transport via diffusion (extracellular to periplasm), encoded by WP_059828408.1 or WP_060077497.1.
- D-Gluconate [extracellular space] <-> D-Gluconate [periplasm]. D-gluconate transport via diffusion (extracellular to periplasm), encoded by WP_059828408.1 or WP_060077497.1.
- D-Glucarate [extracellular space] <-> D-Glucarate [periplasm]. D-glucarate transport via diffusion (extracellular to periplasm), encoded by WP_059828408.1 or WP_060077497.1.
- D-Glucose [extracellular space] <-> D-Glucose [periplasm]. Glucose transport via diffusion (extracellular to periplasm), encoded by WP_059828408.1 or WP_060077497.1 or WP_069269923.1 or WP_069271528.1 or WP_196222183.1.
- D-Glucuronate 1-phosphate [extracellular space] <-> D-Glucuronate 1-phosphate [periplasm]. D-glucuronate 1-phosphate transport via diffusion (extracellular to periplasm), encoded by WP_059828408.1 or WP_060077497.1.
- D-Glucuronate [extracellular space] <-> D-Glucuronate [periplasm]. D-glucuronat transport via diffusion (extracellular to periplasm), encoded by WP_059828408.1 or WP_060039574.1 or WP_060077497.1 or WP_069270986.1.

Subsystem: Transport, Outer Membrane Porin